# Ribosome - Legionella pneumophila subsp. pneumophila Philadelphia 1 (serogroup 1)
KEGG pathway lpn03010
Organism: Legionella pneumophila subsp. pneumophila Philadelphia 1 (serogroup 1) (Prokaryotes > Bacteria > other Gammaproteobacteria > Legionella)
Projected from a reference pathway through KEGG orthologs, so not all of it need apply to this organism.
Class: Genetic Information Processing > Translation

Genes:
* rpsA (lpg1421): 30S ribosomal protein S1 [K02945]
* rpsB (lpg1714): 30S ribosomal protein S2 [K02967]
* rpsC (lpg0335): 30S ribosomal protein S3 [K02982]
* rpsD (lpg0353): 30S ribosomal protein S4 [K02986]
* rpsE (lpg0346): 30S ribosomal protein S5 [K02988]
* rpsF (lpg1592): 30S ribosomal protein S6 [K02990]
* rpS7 (lpg0325): 30S ribosomal protein S7 [K02992]
* rpsH (lpg0343): 30S ribosomal protein S8 [K02994]
* lpg2706: 30S ribosomal protein S9 [K02996]
* rpsJ (lpg0328): 30S ribosomal protein S10 [K02946]
* rpsK (lpg0352): 30S ribosomal protein S11 [K02948]
* lpg0324: 30S ribosomal protein S12 [K02950]
* rpsM (lpg0351): 30S ribosomal protein S13 [K02952]
* rpsN (lpg0342): 30S ribosomal protein S14 [K02954]
* rpsO (lpg2769): 30S ribosomal protein S15 (S15/S13E) [K02956]
* rpsP (lpg0399): 30S ribosomal protein S16 [K02959]
* rpsQ (lpg0338): 30S ribosomal protein S17 [K02961]
* rpsR (lpg1591): 30S ribosomal protein S18 [K02963]
* rpsT (lpg2636): 30S ribosomal protein S20 [K02968]
* rpsU (lpg2358): 30S ribosomal protein S21 [K02970]
* rplA (lpg0319): 50S ribosomal protein L1 [K02863]
* lpg0332: 50S ribosomal protein L2 [K02886]
* rplC (lpg0329): 50S ribosomal protein L3 [K02906]
* lpg0330: 50S ribosomal protein L4 [K02926]
* lpg0341: 50S ribosomal protein L5 [K02931]
* rplF (lpg0344): 50S ribosomal protein L6/(L9E) [K02933]
* rplL (lpg0321): 50S ribosomal protein L7/L12 [K02935]
* rplI (lpg1589): 50S ribosomal protein L9 [K02939]
* rplJ (lpg0320): 50S ribosomal protein L10 [K02864]
* rplK (lpg0318): 50S ribosomal protein L11 [K02867]
* rplM (lpg2707): 50S ribosomal protein L13 [K02871]
* rplN (lpg0339): 50S ribosomal protein L14 [K02874]
* rplO (lpg0348): 50S ribosomal protein L15 [K02876]
* rplP (lpg0336): 50S ribosomal protein L16/(L10E) [K02878]
* rplQ (lpg0355): 50S ribosomal protein L17 [K02879]
* rplR (lpg0345): 50S ribosomal protein L18 [K02881]
* rplS (lpg0395): 50S ribosomal protein L19 [K02884]
* rplT (lpg2712): 50S ribosomal protein L20 [K02887]
* rplU (lpg2651): 50S ribosomal protein L21 [K02888]
* rplV (lpg0334): 50S ribosomal protein L22 [K02890]
* rplW (lpg0331): 50S ribosomal protein L23 [K02892]
* rplX (lpg0340): 50S ribosomal protein L24 [K02895]
* lpg2652: 50S ribosomal protein L25, ribosomal 5S rRNA E-loop binding protein [K02897]
* rpmA (lpg2650): 50S ribosomal protein L27 [K02899]
* rpmB (lpg0479): 50S ribosomal protein L28 [K02902]
* rpmC (lpg0337): 50S ribosomal subunit protein L29 [K02904]
* rpmD (lpg0347): 50S ribosomal protein L30/(L7E) [K02907]
* rpmE (lpg0650): 50S ribosomal protein L31 [K02909]
* rpmF (lpg1391): 50S ribosomal protein L32 [K02911]
* rpL33 (lpg0478): 50S ribosomal protein L33 [K02913]
* rpmH (lpg3005): 50S ribosomal protein L34 [K02914]
* rpmJ (lpg0350): 50S ribosomal protein L36 [K02919]
* lpg0302: 16S ribosomal RNA [K01977]
* lpg0569: 16S ribosomal RNA [K01977]
* lpg2753: 16S ribosomal RNA [K01977]
* lpg0304: 23S ribosomal RNA [K01980]
* lpg0571: 23S ribosomal RNA [K01980]
* lpg2747: 23S ribosomal RNA [K01980]
* lpg0309: 5S ribosomal RNA [K01985]
* lpg0576: 5S ribosomal RNA [K01985]
* lpg2746: 5S ribosomal RNA [K01985]
